2702.168 (emmamglass/bacterialvaginosis_interactions): One carbon pool by folate
Organism: Gardnerella vaginalis
14 reactions and 9 genes.
The model file names no subsystems; reactions are grouped by the subsystem or pathway that their identifiers have in BiGG, VMH, KEGG or MetaCyc, so a group may be only a fragment of its pathway.
The model names genes by KEGG entries, such as lpil:LIP_0154. These are probably homologs, not this organism's own genes.

1. 5-Formyltetrahydrofolate Cyclo-Ligase (rxn32228_c), EC 6.3.3.2
   5-Formyltetrahydrofolate + ATP -> ADP + Phosphate + 5-10-Methenyltetrahydrofolate  (cytosol)
   Genes: lpil:LIP_0154

2. N2-Formyl-N1-(5-phospho-D-ribosyl)glycinamide formyltransferase (rxn35343_c), EC 2.1.2.2
   N-Formyl-GAR + 2 H+ + Tetrahydrofolate <-> 5-10-Methenyltetrahydrofolate + GAR + H2O  (cytosol)
   Genes: gvg:HMPREF0421_20872

3. Methenyltetrahydrofolate Cyclohydrolase (rxn35246_c), EC 3.5.4.9
   H+ + 10-Formyltetrahydrofolate <-> H2O + 5-10-Methenyltetrahydrofolate  (cytosol)
   Genes: gvg:HMPREF0421_20985

4. Methylenetetrahydrofolate Dehydrogenase (Nadp+) (rxn32777_c), EC 1.5.1.5
   NADPH + 5-10-Methenyltetrahydrofolate <-> NADP + 5-10-Methylenetetrahydrofolate  (cytosol)
   Genes: gvg:HMPREF0421_20985

5. 5-Methyltetrahydrofolate:Nad+ Oxidoreductase (rxn35346_c), EC 1.5.1.20
   NADH + H+ + 5-10-Methylenetetrahydrofolate <-> NAD + 5-Methyltetrahydrofolate  (cytosol)
   Genes: gvh:HMPREF9231_0818

6. 5,10-methylenetetrahydrofolate reductase (FADH)-(NADP) (rxn31870_c), EC 1.5.1.20
   NADPH + H+ + 5-10-Methylenetetrahydrofolate <-> NADP + 5-Methyltetrahydrofolate  (cytosol)
   Genes: gvh:HMPREF9231_0818

7. 10-Formyltetrahydrofolate:L-methionyl-tRNA N-formyltransferase (rxn30128_c), EC 2.1.2.9
   10-Formyltetrahydrofolate + L-Methionyl-tRNA <-> N-Formylmethionyl-tRNA + H+ + Tetrahydrofolate  (cytosol)
   Genes: thef:E1B22_08265 or gvg:HMPREF0421_20794 or exm:U719_10860

8. 5,6,7,8-Tetrahydrofolate:Nadp+ Oxidoreductase (rxn12649_c), EC 1.5.1.3
   Folate + 2 NADPH + 2 H+ <-> 2 NADP + Tetrahydrofolate  (cytosol)
   Genes: gvg:HMPREF0421_20548

9. 5,6,7,8-tetrahydrofolate:NADP+ oxidoreductase (rxn30104_c), EC 1.5.1.3
   NADP + Tetrahydrofolate <-> NADPH + H+ + Dihydrofolate  (cytosol)
   Genes: gvg:HMPREF0421_20548

10. Dihydrofolate:NAD+ oxidoreductase (rxn01601_c), EC 1.5.1.3
   Dihydrofolate + NAD <-> NADH + H+ + Folate  (cytosol)
   Genes: gvg:HMPREF0421_20548

11. 5,6,7,8-Tetrahydrofolate:NAD+ oxidoreductase (rxn14120_c), EC 1.5.1.3
   2 NAD + Tetrahydrofolate <-> 2 NADH + 2 H+ + Folate  (cytosol)
   Genes: gvg:HMPREF0421_20548

12. Dihydrofolate:NADP+ oxidoreductase (rxn01602_c), EC 1.5.1.3
   NADP + Dihydrofolate <-> NADPH + H+ + Folate  (cytosol)
   Genes: gvg:HMPREF0421_20548

13. 5,6,7,8-Tetrahydrofolate:NAD+ oxidoreductase (rxn32434_c), EC 1.5.1.3
   NADH + H+ + Dihydrofolate <-> NAD + Tetrahydrofolate  (cytosol)
   Genes: gvg:HMPREF0421_20548

14. Formate--Tetrahydrofolate Ligase (rxn31923_c), EC 6.3.4.3
   ATP + Formate + Tetrahydrofolate <-> ADP + Phosphate + 10-Formyltetrahydrofolate  (cytosol)
   Genes: gvg:HMPREF0421_20275

Genes: thef:E1B22_08265, gvg:HMPREF0421_20794, exm:U719_10860, gvg:HMPREF0421_20872, lpil:LIP_0154, gvg:HMPREF0421_20548, gvg:HMPREF0421_20985, gvg:HMPREF0421_20275, gvh:HMPREF9231_0818